One subsystem of Oxford Tomato Core Model (taritkonuntakiet/dphil-fba-models), a genome-scale metabolic model of an organism or community that the file does not name: 4 reactions.

- 0.1 aATP + L-ASPARTATE + 0.1 H+ + 0.9 ATP → L-BETA-ASPARTYL-P + 0.8 ADP + 0.2 aADP in the plastid. ASPARTATEKIN-RXN:Aspartate kinase (EC 2.7.2.4), no gene assigned.
- L-BETA-ASPARTYL-P + H+ + NADPH → Pi + NADP + L-ASPARTATE-SEMIALDEHYDE in the plastid. ASPARTATE-SEMIALDEHYDE-DEHYDROGENASE-RXN:Aspartate-semialdehyde dehydrogenase (EC 1.2.1.11), no gene assigned.
- H+ + NADPH + L-ASPARTATE-SEMIALDEHYDE → NADP + HOMO-SER in the plastid. HOMOSERDEHYDROG-RXN:Homoserine dehydrogenase (EC 1.1.1.3), no gene assigned.
- NADH + H+ + L-ASPARTATE-SEMIALDEHYDE → NAD + HOMO-SER in the plastid. HOMOSERDEHYDROG-RXN:Homoserine dehydrogenase (EC 1.1.1.3), no gene assigned.

Subsystem: homoserinebiosynthesis